One subsystem of 1423763.3 (emmamglass/ProbioticsAndWomensHealth), a genome-scale metabolic model of Lactobacillus kalixensis DSM 16043: 7 reactions and 9 genes.
The model file names no subsystems; reactions are grouped by the subsystem or pathway that their identifiers have in BiGG, VMH, KEGG or MetaCyc, so a group may be only a fragment of its pathway.
The model names genes by KEGG entries, such as sure:SporoP32a_04780. These are probably homologs, not this organism's own genes.

- (R)-S-Lactoylglutathione + H2O <-> GSH + H+ + D-Lactate in the cytosol. Glyoxalase Ii (EC 3.1.2.6), encoded by sure:SporoP32a_04780.
- NAD + D-Lactate <-> NADH + Pyruvate + H+ in the cytosol. D-Lactate Dehydrogenase (EC 1.1.1.28), encoded by lfe:LAF_1102 or law:LACWKB8_0430 or lcr:LCRIS_00051.
- O2 + Phosphate + Pyruvate + H+ -> Acetylphosphate + H2O2 + CO2 in the cytosol. Pyruvate:oxygen 2-oxidoreductase (phosphorylating) (EC 1.2.3.3), encoded by lje:BUE77_00845.
- H2O + Acetylphosphate -> Phosphate + Acetate + H+ in the cytosol. Acylphosphatase (EC 3.6.1.7), encoded by lamy:B1745_02355.
- H2O + ATP + Pyruvate -> Phosphate + AMP + Phosphoenolpyruvate + 3 H+ in the cytosol. ATP:pyruvate, water phosphotransferase (EC 2.7.9.2), encoded by laca:LAC1533_2135.
- H2O + CO2 + Phosphoenolpyruvate <-> Phosphate + Oxaloacetate + H+ in the cytosol. Phosphoenolpyruvate Carboxylase (EC 4.1.1.31), encoded by lcr:LCRIS_01981.
- NTP + Pyruvate <-> NDP + Phosphoenolpyruvate + H+ in the cytosol. NTP:pyruvate O2-phosphotransferase (EC 2.7.1.40), encoded by lac:LBA0957.

Genes: lfe:LAF_1102, law:LACWKB8_0430, lcr:LCRIS_00051, lje:BUE77_00845, laca:LAC1533_2135, lcr:LCRIS_01981, sure:SporoP32a_04780, lamy:B1745_02355, lac:LBA0957

Subsystem: Pyruvate metabolism